OptFlux repository model iAF1260: Nitrogen Metabolism
Organism: Escherichia coli str. K-12 substr. MG1655
13 reactions and 16 genes.

reaction | equation | compartment | EC | gene rule | PMID
4 2 Aminoethyl 1 2 benzenedioloxygen oxidoreductase deaminating flavin containing | Dopamine + H2O + O2 → 3 4 Dihydroxyphenylacetaldehyde + Hydrogen peroxide + Ammonium | periplasm | 1.4.3.6 | tynA | -
allantoinase | Allantoin + H2O → Allantoate + H | cytosol | 3.5.2.5 | allB | -
Cyanate aminohydrolase | Cyanate CNO + 3 H + Bicarbonate → 2 CO2 + Ammonium | cytosol | 4.2.1.104 | cynS | -
NADHflavorubredoxin oxidoreductase | H + Nicotinamide adenine dinucleotide reduced + 2 Nitric oxide NO → H2O + Nitrous oxide + NAD+ | cytosol | 1.7.1.14 | norV and norW | -
Nitrate reductase Ubiquinol 8 | Ubiquinol 8 [cytosol] + Nitrate [periplasm] → Ubiquinone 8 [cytosol] + H2O [periplasm] + Nitrite [periplasm] | several | 1.7.99.4 | (napB and napA) and napC and napG and napH | -
nitrite Reductase Ubiquinole 8 periplasm | 3 Ubiquinol 8 [cytosol] + 2 H [periplasm] + Nitrite [periplasm] → 3 Ubiquinone 8 [cytosol] + 2 H2O [periplasm] + Ammonium [periplasm] | several | - | nrfA and nrfB and nrfC and nrfD | -
nitrite Reductase Menaquinole 8 periplasm | 3 Menaquinol 8 [cytosol] + 2 H [periplasm] + Nitrite [periplasm] → 3 Menaquinone 8 [cytosol] + 2 H2O [periplasm] + Ammonium [periplasm] | several | - | nrfA and nrfB and nrfC and nrfD | -
Nitrate reductase Menaquinol 8 periplasm | Menaquinol 8 [cytosol] + Nitrate [periplasm] → Menaquinone 8 [cytosol] + H2O [periplasm] + Nitrite [periplasm] | several | 1.7.99.4 | (napB and napA) and napC | -
nitric oxide dioxygenase | Nicotinamide adenine dinucleotide reduced + 2 Nitric oxide NO + 2 O2 → H + NAD+ + 2 Nitrate | cytosol | 1.14.12.17 | hmp | -
nitric oxide dioxygenase | Nicotinamide adenine dinucleotide phosphate reduced + 2 Nitric oxide NO + 2 O2 → H + NADP+ + 2 Nitrate | cytosol | 1.14.12.17 | hmp | -
Phenethylamine oxidase | H2O + O2 + Phenethylamine → Hydrogen peroxide + Ammonium + Phenylacetaldehyde | periplasm | 1.4.3.6 | tynA | -
Tyramineoxygen oxidoreductase deaminating flavin containing periplasm | H2O + O2 + Tyramine → 4 Hydroxyphenylacetaldehyde + Hydrogen peroxide + Ammonium | periplasm | 1.4.3.6 | tynA | -
Ureidoglycolate hydrolase | 2 H + H2O + Ureidoglycolate → CO2 + Glyoxylate + 2 Ammonium | cytosol | 3.5.3.19 | allA | -